Cell Envelope Biosynthesis in an organism or community that the file does not name
Subsystem of S_flexneri (behzadk/ParaGEM), a genome-scale metabolic model of an organism or community that the file does not name. It holds 129 reactions and 56 genes.
The model file names no subsystems; reactions are grouped by the subsystem or pathway that their identifiers have in BiGG, VMH, KEGG or MetaCyc, so a group may be only a fragment of its pathway.

1. 3-oxoacyl-[acyl-carrier-protein] reductase (n-C4:0), EC 1.1.1.100
   Acetoacetyl-ACP + H+ + Nicotinamide adenine dinucleotide phosphate - reduced ⇌ (3R)-3-Hydroxyacyl-[acyl-carrier protein] + Nicotinamide adenine dinucleotide phosphate  (cytosol)
   Genes: AAP16604_1 or AAP18194_1

2. 3-hydroxyacyl-[acyl-carrier-protein] dehydratase (n-C4:0), EC 4.2.1.58
   (3R)-3-Hydroxyacyl-[acyl-carrier protein] → But-2-enoyl-[acyl-carrier protein] + H2O  (cytosol)
   Genes: AAP15713_1 or AAP16468_1

3. Enoyl-[acyl-carrier-protein] reductase (NADH) (n-C4:0), EC 2.3.1.-
   But-2-enoyl-[acyl-carrier protein] + H+ + Nicotinamide adenine dinucleotide - reduced → Butyryl-ACP (n-C4:0ACP) + Nicotinamide adenine dinucleotide  (cytosol)
   Genes: AAP16787_1

4. 3-oxoacyl-[acyl-carrier-protein] synthase (n-C6:0), EC 2.3.1.86
   Butyryl-ACP (n-C4:0ACP) + H+ + Malonyl-[acyl-carrier protein] → 3-Oxohexanoyl-[acyl-carrier protein] + Acyl carrier protein + CO2  (cytosol)
   Genes: AAP16606_1 or AAP17730_1

5. 3-oxoacyl-[acyl-carrier-protein] reductase (n-C6:0), EC 2.3.1.86
   3-Oxohexanoyl-[acyl-carrier protein] + H+ + Nicotinamide adenine dinucleotide phosphate - reduced ⇌ (R)-3-Hydroxyhexanoyl-[acyl-carrier protein] + Nicotinamide adenine dinucleotide phosphate  (cytosol)
   Genes: AAP16604_1 or AAP18194_1

6. 3-hydroxyacyl-[acyl-carrier-protein] dehydratase (n-C6:0), EC 4.2.1.59
   (R)-3-Hydroxyhexanoyl-[acyl-carrier protein] → H2O + Trans-Hex-2-enoyl-[acyl-carrier protein]  (cytosol)
   Genes: AAP15713_1 or AAP16468_1

7. Enoyl-[acyl-carrier-protein] reductase (NADH) (n-C6:0), EC 2.3.1.-
   H+ + Nicotinamide adenine dinucleotide - reduced + Trans-Hex-2-enoyl-[acyl-carrier protein] → Hexanoyl-ACP (n-C6:0ACP) + Nicotinamide adenine dinucleotide  (cytosol)
   Genes: AAP16787_1

8. 3-oxoacyl-[acyl-carrier-protein] synthase (n-C8:0), EC 2.3.1.86
   H+ + Hexanoyl-ACP (n-C6:0ACP) + Malonyl-[acyl-carrier protein] → 3-Oxooctanoyl-[acyl-carrier protein] + Acyl carrier protein + CO2  (cytosol)
   Genes: AAP16606_1 or AAP17730_1

9. 3-oxoacyl-[acyl-carrier-protein] reductase (n-C8:0), EC 2.3.1.86
   3-Oxooctanoyl-[acyl-carrier protein] + H+ + Nicotinamide adenine dinucleotide phosphate - reduced ⇌ (R)-3-Hydroxyoctanoyl-[acyl-carrier protein] + Nicotinamide adenine dinucleotide phosphate  (cytosol)
   Genes: AAP16604_1 or AAP18194_1

10. 3-hydroxyacyl-[acyl-carrier-protein] dehydratase (n-C8:0), EC 4.2.1.59
   (R)-3-Hydroxyoctanoyl-[acyl-carrier protein] → H2O + Trans-Oct-2-enoyl-[acyl-carrier protein]  (cytosol)
   Genes: AAP15713_1 or AAP16468_1

11. Enoyl-[acyl-carrier-protein] reductase (NADH) (n-C8:0), EC 2.3.1.-
   H+ + Nicotinamide adenine dinucleotide - reduced + Trans-Oct-2-enoyl-[acyl-carrier protein] → Nicotinamide adenine dinucleotide + Octanoyl-ACP (n-C8:0ACP)  (cytosol)
   Genes: AAP16787_1

12. 3-oxoacyl-[acyl-carrier-protein] synthase (n-C10:0), EC 2.3.1.86
   H+ + Malonyl-[acyl-carrier protein] + Octanoyl-ACP (n-C8:0ACP) → 3-Oxodecanoyl-[acyl-carrier protein] + Acyl carrier protein + CO2  (cytosol)
   Genes: AAP16606_1 or AAP17730_1

13. 3-oxoacyl-[acyl-carrier-protein] reductase (n-C10:0), EC 2.3.1.86
   3-Oxodecanoyl-[acyl-carrier protein] + H+ + Nicotinamide adenine dinucleotide phosphate - reduced ⇌ (R)-3-Hydroxydecanoyl-[acyl-carrier protein] + Nicotinamide adenine dinucleotide phosphate  (cytosol)
   Genes: AAP16604_1 or AAP18194_1

14. 3-hydroxyacyl-[acyl-carrier-protein] dehydratase (n-C10:0), EC 4.2.1.59
   (R)-3-Hydroxydecanoyl-[acyl-carrier protein] → H2O + Trans-Dec-2-enoyl-[acyl-carrier protein]  (cytosol)
   Genes: AAP15713_1 or AAP16468_1

15. Enoyl-[acyl-carrier-protein] reductase (NADH) (n-C10:0), EC 2.3.1.-
   H+ + Nicotinamide adenine dinucleotide - reduced + Trans-Dec-2-enoyl-[acyl-carrier protein] → Decanoyl-ACP (n-C10:0ACP) + Nicotinamide adenine dinucleotide  (cytosol)
   Genes: AAP16787_1

16. 3-oxoacyl-[acyl-carrier-protein] synthase (n-C12:0), EC 2.3.1.86
   Decanoyl-ACP (n-C10:0ACP) + H+ + Malonyl-[acyl-carrier protein] → 3-Oxododecanoyl-[acyl-carrier protein] + Acyl carrier protein + CO2  (cytosol)
   Genes: AAP16606_1 or AAP17730_1

17. 3-oxoacyl-[acyl-carrier-protein] reductase (n-C12:0), EC 2.3.1.86
   3-Oxododecanoyl-[acyl-carrier protein] + H+ + Nicotinamide adenine dinucleotide phosphate - reduced ⇌ (R)-3-Hydroxydodecanoyl-[acyl-carrier protein] + Nicotinamide adenine dinucleotide phosphate  (cytosol)
   Genes: AAP16604_1 or AAP18194_1

18. 3-hydroxyacyl-[acyl-carrier-protein] dehydratase (n-C12:0), EC 4.2.1.59
   (R)-3-Hydroxydodecanoyl-[acyl-carrier protein] → H2O + Trans-Dodec-2-enoyl-[acyl-carrier protein]  (cytosol)
   Genes: AAP15713_1 or AAP16468_1

19. Enoyl-[acyl-carrier-protein] reductase (NADH) (n-C12:0), EC 2.3.1.-
   H+ + Nicotinamide adenine dinucleotide - reduced + Trans-Dodec-2-enoyl-[acyl-carrier protein] → Dodecanoyl-ACP (n-C12:0ACP) + Nicotinamide adenine dinucleotide  (cytosol)
   Genes: AAP16787_1

20. 3-oxoacyl-[acyl-carrier-protein] synthase (n-C14:0), EC 2.3.1.86
   Dodecanoyl-ACP (n-C12:0ACP) + H+ + Malonyl-[acyl-carrier protein] → 3-Oxotetradecanoyl-[acyl-carrier protein] + Acyl carrier protein + CO2  (cytosol)
   Genes: AAP16606_1 or AAP17730_1

21. 3-oxoacyl-[acyl-carrier-protein] reductase (n-C14:0), EC 2.3.1.86
   3-Oxotetradecanoyl-[acyl-carrier protein] + H+ + Nicotinamide adenine dinucleotide phosphate - reduced ⇌ (R)-3-Hydroxytetradecanoyl-[acyl-carrier protein] + Nicotinamide adenine dinucleotide phosphate  (cytosol)
   Genes: AAP16604_1 or AAP18194_1

22. 3-hydroxyacyl-[acyl-carrier-protein] dehydratase (n-C14:0), EC 4.2.1.59
   (R)-3-Hydroxytetradecanoyl-[acyl-carrier protein] → H2O + Trans-Tetradec-2-enoyl-[acyl-carrier protein]  (cytosol)
   Genes: AAP15713_1 or AAP16468_1

23. Enoyl-[acyl-carrier-protein] reductase (NADH) (n-C14:0), EC 2.3.1.-
   H+ + Nicotinamide adenine dinucleotide - reduced + Trans-Tetradec-2-enoyl-[acyl-carrier protein] → Myristoyl-ACP (n-C14:0ACP) + Nicotinamide adenine dinucleotide  (cytosol)
   Genes: AAP16787_1

24. 3-oxoacyl-[acyl-carrier-protein] synthase (n-C16:0), EC 2.3.1.86
   H+ + Malonyl-[acyl-carrier protein] + Myristoyl-ACP (n-C14:0ACP) → 3-Oxohexadecanoyl-[acyl-carrier protein] + Acyl carrier protein + CO2  (cytosol)
   Genes: AAP16606_1 or AAP17730_1

25. 3-oxoacyl-[acyl-carrier-protein] reductase (n-C16:0), EC 2.3.1.86
   3-Oxohexadecanoyl-[acyl-carrier protein] + H+ + Nicotinamide adenine dinucleotide phosphate - reduced ⇌ R-3-hydroxypalmitoyl-[acyl-carrier protein] + Nicotinamide adenine dinucleotide phosphate  (cytosol)
   Genes: AAP16604_1 or AAP18194_1

26. 3-hydroxyacyl-[acyl-carrier-protein] dehydratase (n-C16:0), EC 4.2.1.59
   R-3-hydroxypalmitoyl-[acyl-carrier protein] → H2O + Trans-Hexadec-2-enoyl-[acyl-carrier protein]  (cytosol)
   Genes: AAP15713_1 or AAP16468_1

27. Enoyl-[acyl-carrier-protein] reductase (NADH) (n-C16:0), EC 1.3.1.9
   H+ + Nicotinamide adenine dinucleotide - reduced + Trans-Hexadec-2-enoyl-[acyl-carrier protein] → Nicotinamide adenine dinucleotide + Palmitoyl-ACP (n-C16:0ACP)  (cytosol)
   Genes: AAP16787_1

28. 3-oxoacyl-[acyl-carrier-protein] synthase (n-C18:0), EC 2.3.1.41
   H+ + Malonyl-[acyl-carrier protein] + Palmitoyl-ACP (n-C16:0ACP) → 3-Oxooctadecanoyl-[acyl-carrier protein] + Acyl carrier protein + CO2  (cytosol)
   Genes: AAP16606_1 or AAP17730_1

29. 3-oxoacyl-[acyl-carrier-protein] reductase (n-C18:0), EC 1.1.1.100
   3-Oxooctadecanoyl-[acyl-carrier protein] + H+ + Nicotinamide adenine dinucleotide phosphate - reduced ⇌ (R)-3-Hydroxyoctadecanoyl-[acyl-carrier protein] + Nicotinamide adenine dinucleotide phosphate  (cytosol)
   Genes: AAP16604_1 or AAP18194_1

30. 3-hydroxyacyl-[acyl-carrier-protein] dehydratase (n-C18:0), EC 4.2.1.61
   (R)-3-Hydroxyoctadecanoyl-[acyl-carrier protein] → H2O + Trans-octadec-2-enoyl-[acyl-carrier protein]  (cytosol)
   Genes: AAP15713_1 or AAP16468_1

31. Enoyl-[acyl-carrier-protein] reductase (NADH) (n-C18:0), EC 1.3.1.9
   H+ + Nicotinamide adenine dinucleotide - reduced + Trans-octadec-2-enoyl-[acyl-carrier protein] → Nicotinamide adenine dinucleotide + Octadecanoyl-ACP (n-C18:0ACP)  (cytosol)
   Genes: AAP16787_1

32. Enoyl-[acyl-carrier-protein] reductase (NADPH) (n-C18:0), EC 1.3.1.10
   H+ + Nicotinamide adenine dinucleotide phosphate - reduced + Trans-octadec-2-enoyl-[acyl-carrier protein] → Nicotinamide adenine dinucleotide phosphate + Octadecanoyl-ACP (n-C18:0ACP)  (cytosol)
   Genes: AAP16787_1

33. Acyl-[acyl-carrier-protein] synthetase (n-C14:0), EC 6.2.1.20
   Acyl carrier protein + ATP + Tetradecanoate (n-C14:0) → AMP + Myristoyl-ACP (n-C14:0ACP) + Diphosphate  (cytosol)
   Genes: AAP18158_1 or (AAP16605_1 and AAP18158_1)

34. Acyl-[acyl-carrier-protein] synthetase  (n-C14:1), EC 6.2.1.20
   Acyl carrier protein + ATP + Tetradecenoate (n-C14:1) → AMP + Diphosphate + Cis-tetradec-7-enoyl-[acyl-carrier protein] (n-C14:1)  (cytosol)
   Genes: AAP18158_1 or (AAP16605_1 and AAP18158_1)

35. 3-oxoacyl-[acyl-carrier-protein] synthase (n-C16:1), EC 2.3.1.41
   H+ + Malonyl-[acyl-carrier protein] + Cis-tetradec-7-enoyl-[acyl-carrier protein] (n-C14:1) → 3-oxo-cis-palm-9-eoyl-[acyl-carrier protein] + Acyl carrier protein + CO2  (cytosol)
   Genes: AAP17730_1

36. 3-oxoacyl-[acyl-carrier-protein] reductase (n-C16:1), EC 1.1.1.100
   3-oxo-cis-palm-9-eoyl-[acyl-carrier protein] + H+ + Nicotinamide adenine dinucleotide phosphate - reduced → (R)-3-hydroxy-cis-palm-9-eoyl-[acyl-carrier protein] + Nicotinamide adenine dinucleotide phosphate  (cytosol)
   Genes: AAP16604_1 or AAP18194_1

37. 3-hydroxyacyl-[acyl-carrier-protein] dehydratase (n-C16:1), EC 4.2.1.61
   (R)-3-hydroxy-cis-palm-9-eoyl-[acyl-carrier protein] → H2O + Trans-3-cis-9-palmitoleoyl-[acyl-carrier protein]  (cytosol)
   Genes: AAP15713_1 or AAP16468_1

38. Enoyl-[acyl-carrier-protein] reductase (NADH) (n-C16:1), EC 1.3.1.9
   H+ + Nicotinamide adenine dinucleotide - reduced + Trans-3-cis-9-palmitoleoyl-[acyl-carrier protein] → Cis-hexadec-9-enoyl-[acyl-carrier protein] (n-C16:1) + Nicotinamide adenine dinucleotide  (cytosol)
   Genes: AAP16787_1

39. 3-oxoacyl-[acyl-carrier-protein] synthase (n-C18:1), EC 2.3.1.179
   H+ + Cis-hexadec-9-enoyl-[acyl-carrier protein] (n-C16:1) + Malonyl-[acyl-carrier protein] → 3-oxo-cis-vacc-11-enoyl-[acyl-carrier protein] + Acyl carrier protein + CO2  (cytosol)
   Genes: AAP16606_1

40. 3-oxoacyl-[acyl-carrier-protein] reductase (n-C18:1), EC 1.1.1.100
   3-oxo-cis-vacc-11-enoyl-[acyl-carrier protein] + H+ + Nicotinamide adenine dinucleotide phosphate - reduced → (R)-3-hydroxy-cis-vacc-11-enoyl-[acyl-carrier protein] + Nicotinamide adenine dinucleotide phosphate  (cytosol)
   Genes: AAP16604_1 or AAP18194_1

41. 3-hydroxyacyl-[acyl-carrier-protein] dehydratase (n-C18:1), EC 4.2.1.61
   (R)-3-hydroxy-cis-vacc-11-enoyl-[acyl-carrier protein] → H2O + Trans-3-cis-11-vacceoyl-[acyl-carrier protein]  (cytosol)
   Genes: AAP15713_1 or AAP16468_1

42. Enoyl-[acyl-carrier-protein] reductase (NADH) (n-C18:1), EC 1.3.1.9
   H+ + Nicotinamide adenine dinucleotide - reduced + Trans-3-cis-11-vacceoyl-[acyl-carrier protein] → Nicotinamide adenine dinucleotide + Cis-octadec-11-enoyl-[acyl-carrier protein] (n-C18:1)  (cytosol)
   Genes: AAP16787_1

43. Enoyl-[acyl-carrier-protein] reductase (NADPH) (n-C18:1), EC 1.3.1.10
   H+ + Nicotinamide adenine dinucleotide phosphate - reduced + Trans-3-cis-11-vacceoyl-[acyl-carrier protein] → Nicotinamide adenine dinucleotide phosphate + Cis-octadec-11-enoyl-[acyl-carrier protein] (n-C18:1)  (cytosol)
   Genes: AAP16787_1

44. Acyl-[acyl-carrier-protein] synthetase  (n-C16:0), EC 6.2.1.20
   Acyl carrier protein + ATP + Hexadecanoate (n-C16:0) → AMP + Palmitoyl-ACP (n-C16:0ACP) + Diphosphate  (cytosol)
   Genes: AAP18158_1 or (AAP16605_1 and AAP18158_1)

45. Acyl-[acyl-carrier-protein] synthetase  (n-C16:1)
   Acyl carrier protein + ATP + Hexadecenoate (n-C16:1) → AMP + Cis-hexadec-9-enoyl-[acyl-carrier protein] (n-C16:1) + Diphosphate  (cytosol)
   Genes: AAP18158_1 or (AAP16605_1 and AAP18158_1)

46. Acyl-[acyl-carrier-protein] synthetase  (n-C18:1)
   Acyl carrier protein + ATP + Octadecenoate (n-C18:1) → AMP + Cis-octadec-11-enoyl-[acyl-carrier protein] (n-C18:1) + Diphosphate  (cytosol)
   Genes: AAP18158_1 or (AAP16605_1 and AAP18158_1)

47. Acyl-[acyl-carrier-protein] synthetase  (n-C18:0), EC 6.2.1.20
   Acyl carrier protein + ATP + Octadecanoate (n-C18:0) → AMP + Octadecanoyl-ACP (n-C18:0ACP) + Diphosphate  (cytosol)
   Genes: AAP16605_1 and AAP18158_1

48. Acyl-[acyl-carrier-protein] synthetase  (n-C12:0), EC 6.2.1.
   Acyl carrier protein + ATP + Dodecanoate (n-C12:0) → AMP + Dodecanoyl-ACP (n-C12:0ACP) + Diphosphate  (cytosol)
   Genes: AAP16605_1 and AAP18158_1

49. Acyl-[acyl-carrier-protein] synthetase  (n-C10:0), EC 6.2.1.20
   Acyl carrier protein + ATP + Decanoate (n-C10:0) → AMP + Decanoyl-ACP (n-C10:0ACP) + Diphosphate  (cytosol)
   Genes: AAP16605_1 and AAP18158_1

50. Acyl-[acyl-carrier-protein] synthetase  (n-C8:0), EC 6.2.1.
   Acyl carrier protein + ATP + Octanoate (n-C8:0) → AMP + Octanoyl-ACP (n-C8:0ACP) + Diphosphate  (cytosol)
   Genes: AAP16605_1 and AAP18158_1

51. Enoyl-[acyl-carrier-protein] reductase (NADPH) (n-C16:1), EC 1.3.1.10
   H+ + Nicotinamide adenine dinucleotide phosphate - reduced + Trans-3-cis-9-palmitoleoyl-[acyl-carrier protein] → Cis-hexadec-9-enoyl-[acyl-carrier protein] (n-C16:1) + Nicotinamide adenine dinucleotide phosphate  (cytosol)
   Genes: AAP16787_1

52. Enoyl-[acyl-carrier-protein] reductase (NADPH) (n-C16:0), EC 1.3.1.10
   H+ + Nicotinamide adenine dinucleotide phosphate - reduced + Trans-Hexadec-2-enoyl-[acyl-carrier protein] → Nicotinamide adenine dinucleotide phosphate + Palmitoyl-ACP (n-C16:0ACP)  (cytosol)
   Genes: AAP16787_1

53. Enoyl-[acyl-carrier-protein] reductase (NADPH) (n-C14:0), EC 2.3.1.86
   H+ + Nicotinamide adenine dinucleotide phosphate - reduced + Trans-Tetradec-2-enoyl-[acyl-carrier protein] → Myristoyl-ACP (n-C14:0ACP) + Nicotinamide adenine dinucleotide phosphate  (cytosol)
   Genes: AAP16787_1

54. Enoyl-[acyl-carrier-protein] reductase (NADPH) (n-C12:0), EC 2.3.1.86
   H+ + Nicotinamide adenine dinucleotide phosphate - reduced + Trans-Dodec-2-enoyl-[acyl-carrier protein] → Dodecanoyl-ACP (n-C12:0ACP) + Nicotinamide adenine dinucleotide phosphate  (cytosol)
   Genes: AAP16787_1

55. Enoyl-[acyl-carrier-protein] reductase (NADPH) (n-C10:0), EC 2.3.1.86
   H+ + Nicotinamide adenine dinucleotide phosphate - reduced + Trans-Dec-2-enoyl-[acyl-carrier protein] → Decanoyl-ACP (n-C10:0ACP) + Nicotinamide adenine dinucleotide phosphate  (cytosol)
   Genes: AAP16787_1

56. Trans-2-decenoyl-ACP isomerase
   Trans-Dec-2-enoyl-[acyl-carrier protein] ⇌ Cis-dec-3-enoyl-[acyl-carrier protein] (n-C10:1)  (cytosol)
   Genes: AAP16468_1

57. 3-oxoacyl-[acyl-carrier-protein] synthase (n-C12:1), EC 2.3.1.41
   Cis-dec-3-enoyl-[acyl-carrier protein] (n-C10:1) + H+ + Malonyl-[acyl-carrier protein] → 3-oxo-cis-dodec-5-enoyl-[acyl-carrier protein] + Acyl carrier protein + CO2  (cytosol)
   Genes: AAP17730_1

58. 3-oxoacyl-[acyl-carrier-protein] reductase (n-C12:1), EC 1.1.1.100
   3-oxo-cis-dodec-5-enoyl-[acyl-carrier protein] + H+ + Nicotinamide adenine dinucleotide phosphate - reduced → (R)-3-hydroxy-cis-dodec-5-enoyl-[acyl-carrier protein] + Nicotinamide adenine dinucleotide phosphate  (cytosol)
   Genes: AAP16604_1 or AAP18194_1

59. 3-hydroxyacyl-[acyl-carrier-protein] dehydratase (n-C12:1), EC 4.2.1.61
   (R)-3-hydroxy-cis-dodec-5-enoyl-[acyl-carrier protein] → H2O + Trans-3-cis-5-dodecenoyl-[acyl-carrier protein]  (cytosol)
   Genes: AAP15713_1 or AAP16468_1

60. Enoyl-[acyl-carrier-protein] reductase (NADH) (n-C12:1), EC 1.3.1.9
   H+ + Nicotinamide adenine dinucleotide - reduced + Trans-3-cis-5-dodecenoyl-[acyl-carrier protein] → Cis-dodec-5-enoyl-[acyl-carrier protein] (n-C12:1) + Nicotinamide adenine dinucleotide  (cytosol)
   Genes: AAP16787_1

61. 3-oxoacyl-[acyl-carrier-protein] synthase (n-C14:1), EC 2.3.1.41
   Cis-dodec-5-enoyl-[acyl-carrier protein] (n-C12:1) + H+ + Malonyl-[acyl-carrier protein] → 3-oxo-cis-myristol-7-eoyl-[acyl-carrier protein] + Acyl carrier protein + CO2  (cytosol)
   Genes: AAP17730_1

62. 3-oxoacyl-[acyl-carrier-protein] reductase (n-C14:1), EC 1.1.1.100
   3-oxo-cis-myristol-7-eoyl-[acyl-carrier protein] + H+ + Nicotinamide adenine dinucleotide phosphate - reduced → (R)-3-hydroxy-cis-myristol-7-eoyl-[acyl-carrier protein] + Nicotinamide adenine dinucleotide phosphate  (cytosol)
   Genes: AAP16604_1 or AAP18194_1

63. 3-hydroxyacyl-[acyl-carrier-protein] dehydratase (n-C14:1), EC 4.2.1.61
   (R)-3-hydroxy-cis-myristol-7-eoyl-[acyl-carrier protein] → H2O + Trans-3-cis-7-myristoleoyl-[acyl-carrier protein]  (cytosol)
   Genes: AAP15713_1 or AAP16468_1

64. Enoyl-[acyl-carrier-protein] reductase (NADH) (n-C14:1), EC 1.3.1.9
   H+ + Nicotinamide adenine dinucleotide - reduced + Trans-3-cis-7-myristoleoyl-[acyl-carrier protein] → Nicotinamide adenine dinucleotide + Cis-tetradec-7-enoyl-[acyl-carrier protein] (n-C14:1)  (cytosol)
   Genes: AAP16787_1

65. Enoyl-[acyl-carrier-protein] reductase (NADPH) (n-C14:1), EC 1.3.1.10
   H+ + Nicotinamide adenine dinucleotide phosphate - reduced + Trans-3-cis-7-myristoleoyl-[acyl-carrier protein] → Nicotinamide adenine dinucleotide phosphate + Cis-tetradec-7-enoyl-[acyl-carrier protein] (n-C14:1)  (cytosol)
   Genes: AAP16787_1

66. Enoyl-[acyl-carrier-protein] reductase (NADPH) (n-C12:1), EC 1.3.1.10
   H+ + Nicotinamide adenine dinucleotide phosphate - reduced + Trans-3-cis-5-dodecenoyl-[acyl-carrier protein] → Cis-dodec-5-enoyl-[acyl-carrier protein] (n-C12:1) + Nicotinamide adenine dinucleotide phosphate  (cytosol)
   Genes: AAP16787_1

67. Enoyl-[acyl-carrier-protein] reductase (NADPH) (n-C8:0), EC 2.3.1.86
   H+ + Nicotinamide adenine dinucleotide phosphate - reduced + Trans-Oct-2-enoyl-[acyl-carrier protein] → Nicotinamide adenine dinucleotide phosphate + Octanoyl-ACP (n-C8:0ACP)  (cytosol)
   Genes: AAP16787_1

68. Enoyl-[acyl-carrier-protein] reductase (NADPH) (n-C6:0), EC 2.3.1.86
   H+ + Nicotinamide adenine dinucleotide phosphate - reduced + Trans-Hex-2-enoyl-[acyl-carrier protein] → Hexanoyl-ACP (n-C6:0ACP) + Nicotinamide adenine dinucleotide phosphate  (cytosol)
   Genes: AAP16787_1

69. Enoyl-[acyl-carrier-protein] reductase (NADPH) (n-C4:0), EC 2.3.1.86
   But-2-enoyl-[acyl-carrier protein] + H+ + Nicotinamide adenine dinucleotide phosphate - reduced → Butyryl-ACP (n-C4:0ACP) + Nicotinamide adenine dinucleotide phosphate  (cytosol)
   Genes: AAP16787_1

70. D-alanine-D-alanine ligase (reversible), EC 6.3.2.4
   2 D-Alanine + ATP ⇌ ADP + D-Alanyl-D-alanine + H+ + Phosphate  (cytosol)
   Genes: AAP15635_1 or AAP15782_1

71. UDP-N-acetylmuramoyl-L-alanyl-D-glutamyl-meso-2,6-diaminopimeloyl-D-alanyl-D-alanine synthetase, EC 6.3.2.10
   D-Alanyl-D-alanine + ATP + UDP-N-acetylmuramoyl-L-alanyl-D-gamma-glutamyl-meso-2,6-diaminopimelate → ADP + H+ + Phosphate + UDP-N-acetylmuramoyl-L-alanyl-D-glutamyl-meso-2,6-diaminopimeloyl-D-alanyl-D-alanine  (cytosol)
   Genes: AAP15629_1

72. Phospho-N-acetylmuramoyl-pentapeptide-transferase (meso-2,6-diaminopimelate), EC 2.7.8.13
   Undecaprenyl phosphate + UDP-N-acetylmuramoyl-L-alanyl-D-glutamyl-meso-2,6-diaminopimeloyl-D-alanyl-D-alanine → Undecaprenyl-diphospho-N-acetylmuramoyl-L-alanyl-D-glutamyl-meso-2,6-diaminopimeloyl-D-alanyl-D-alanine + UMP  (cytosol)
   Genes: AAP15630_1

73. UDP-N-acetylglucosamine-N-acetylmuramyl-(pentapeptide)pyrophosphoryl-undecaprenol N-acetylglucosamine transferase, EC 2.4.1.227
   UDP-N-acetyl-D-glucosamine + Undecaprenyl-diphospho-N-acetylmuramoyl-L-alanyl-D-glutamyl-meso-2,6-diaminopimeloyl-D-alanyl-D-alanine → H+ + Undecaprenyl-diphospho-N-acetylmuramoyl-(N-acetylglucosamine)-L-ala-D-glu-meso-2,6-diaminopimeloyl-D-ala-D-ala + UDP  (cytosol)
   Genes: AAP15633_1

74. PBP substrate translocator
   Undecaprenyl-diphospho-N-acetylmuramoyl-(N-acetylglucosamine)-L-ala-D-glu-meso-2,6-diaminopimeloyl-D-ala-D-ala [cytosol] ⇌ Undecaprenyl-diphospho-N-acetylmuramoyl-(N-acetylglucosamine)-L-ala-D-glu-meso-2,6-diaminopimeloyl-D-ala-D-ala [extracellular space]

75. Ethanolamine ammonia-lyase, EC 4.3.1.7
   Ethanolamine → Acetaldehyde + Ammonium  (cytosol)

76. Fatty-acid-CoA ligase (decanoate transport via vectoral Co-A coupling)
   ATP [cytosol] + Coenzyme A [cytosol] + Decanoate (n-C10:0) [periplasm] + H+ [periplasm] → AMP [cytosol] + Decanoyl-CoA (n-C10:0CoA) [cytosol] + H+ [cytosol] + Diphosphate [cytosol]
   Genes: AAP16919_1 or AAP17010_1

77. Fatty-acid-CoA thioesterase (decanoate), EC 3.1.2.2
   Decanoyl-CoA (n-C10:0CoA) + H2O → Coenzyme A + Decanoate (n-C10:0) + H+  (cytosol)
   Genes: AAP15930_1

78. Fatty-acid-CoA ligase (dodecanoate transport via vectoral Co-A coupling)
   ATP [cytosol] + Coenzyme A [cytosol] + Dodecanoate (n-C12:0) [periplasm] + H+ [periplasm] → AMP [cytosol] + Dodecanoyl-CoA (n-C12:0CoA) [cytosol] + H+ [cytosol] + Diphosphate [cytosol]
   Genes: AAP16919_1 or AAP17010_1

79. Fatty-acid-CoA thioesterase (dodecanoate), EC 3.1.2.2
   Dodecanoyl-CoA (n-C12:0CoA) + H2O → Coenzyme A + Dodecanoate (n-C12:0) + H+  (cytosol)
   Genes: AAP15930_1

80. Fatty-acid-CoA ligase (tetradecanoate transport via vectoral Co-A coupling)
   ATP [cytosol] + Coenzyme A [cytosol] + H+ [periplasm] + Tetradecanoate (n-C14:0) [periplasm] → AMP [cytosol] + H+ [cytosol] + Diphosphate [cytosol] + Tetradecanoyl-CoA (n-C14:0CoA) [cytosol]
   Genes: AAP16919_1 or AAP17010_1

81. Fatty-acid-CoA thioesterase (tetradecanoate), EC 3.1.2.2
   H2O + Tetradecanoyl-CoA (n-C14:0CoA) → Coenzyme A + H+ + Tetradecanoate (n-C14:0)  (cytosol)
   Genes: AAP15930_1 or AAP16754_1

82. Fatty-acid-CoA ligase (tetradecenoate transport via vectoral Co-A coupling)
   ATP [cytosol] + Coenzyme A [cytosol] + H+ [periplasm] + Tetradecenoate (n-C14:1) [periplasm] → AMP [cytosol] + H+ [cytosol] + Diphosphate [cytosol] + Tetradecenoyl-CoA (n-C14:1CoA) [cytosol]
   Genes: AAP16919_1 or AAP17010_1

83. Fatty-acid-CoA thioesterase (tetradecenoate)
   H2O + Tetradecenoyl-CoA (n-C14:1CoA) → Coenzyme A + H+ + Tetradecenoate (n-C14:1)  (cytosol)
   Genes: AAP15930_1

84. Fatty-acid-CoA ligase (hexadecanoate transport via vectoral Co-A coupling)
   ATP [cytosol] + Coenzyme A [cytosol] + H+ [periplasm] + Hexadecanoate (n-C16:0) [periplasm] → AMP [cytosol] + H+ [cytosol] + Palmitoyl-CoA (n-C16:0CoA) [cytosol] + Diphosphate [cytosol]
   Genes: AAP16919_1 or AAP17010_1

85. Fatty-acid-CoA thioesterase (hexadecanoate), EC 3.1.2.22
   H2O + Palmitoyl-CoA (n-C16:0CoA) → Coenzyme A + H+ + Hexadecanoate (n-C16:0)  (cytosol)
   Genes: AAP15930_1 or AAP16754_1

86. Fatty-acid-CoA ligase (hexadecenoate transport via vectoral Co-A coupling)
   ATP [cytosol] + Coenzyme A [cytosol] + H+ [periplasm] + Hexadecenoate (n-C16:1) [periplasm] → AMP [cytosol] + H+ [cytosol] + Hexadecenoyl-CoA (n-C16:1CoA) [cytosol] + Diphosphate [cytosol]
   Genes: AAP16919_1 or AAP17010_1

87. Fatty-acid-CoA thioesterase (hexadecenoate)
   H2O + Hexadecenoyl-CoA (n-C16:1CoA) → Coenzyme A + H+ + Hexadecenoate (n-C16:1)  (cytosol)
   Genes: AAP15930_1 or AAP16754_1

88. Fatty-acid-CoA ligase (octadecanoate transport via vectoral Co-A coupling)
   ATP [cytosol] + Coenzyme A [cytosol] + H+ [periplasm] + Octadecanoate (n-C18:0) [periplasm] → AMP [cytosol] + H+ [cytosol] + Diphosphate [cytosol] + Stearoyl-CoA (n-C18:0CoA) [cytosol]
   Genes: AAP16919_1 or AAP17010_1

89. Fatty-acid-CoA thioesterase (octadecanoate), EC 3.1.2.2
   H2O + Stearoyl-CoA (n-C18:0CoA) → Coenzyme A + H+ + Octadecanoate (n-C18:0)  (cytosol)
   Genes: AAP15930_1

90. Fatty-acid-CoA ligase (octadecenoate transport via vectoral Co-A coupling)
   ATP [cytosol] + Coenzyme A [cytosol] + H+ [periplasm] + Octadecenoate (n-C18:1) [periplasm] → AMP [cytosol] + H+ [cytosol] + Octadecenoyl-CoA (n-C18:1CoA) [cytosol] + Diphosphate [cytosol]
   Genes: AAP16919_1 or AAP17010_1

91. Fatty-acid-CoA thioesterase (octadecenoate)
   H2O + Octadecenoyl-CoA (n-C18:1CoA) → Coenzyme A + H+ + Octadecenoate (n-C18:1)  (cytosol)
   Genes: AAP15930_1

92. Fatty-acid-CoA ligase (hexanoate transport via vectoral Co-A coupling)
   ATP [cytosol] + Coenzyme A [cytosol] + H+ [periplasm] + Hexanoate (n-C6:0) [periplasm] → AMP [cytosol] + H+ [cytosol] + Hexanoyl-CoA (n-C6:0CoA) [cytosol] + Diphosphate [cytosol]
   Genes: AAP16919_1 or AAP17010_1

93. Fatty-acid-CoA thioesterase (hexanoate)
   H2O + Hexanoyl-CoA (n-C6:0CoA) → Coenzyme A + H+ + Hexanoate (n-C6:0)  (cytosol)
   Genes: AAP15930_1

94. Fatty-acid-CoA ligase (octanoate transport via vectoral Co-A coupling)
   ATP [cytosol] + Coenzyme A [cytosol] + H+ [periplasm] + Octanoate (n-C8:0) [periplasm] → AMP [cytosol] + H+ [cytosol] + Octanoyl-CoA (n-C8:0CoA) [cytosol] + Diphosphate [cytosol]
   Genes: AAP16919_1 or AAP17010_1

95. Fatty-acid-CoA thioesterase (octanoate)
   H2O + Octanoyl-CoA (n-C8:0CoA) → Coenzyme A + H+ + Octanoate (n-C8:0)  (cytosol)
   Genes: AAP15930_1

96. Glucosamine-1-phosphate N-acetyltransferase, EC 2.3.1.157
   Acetyl-CoA + D-Glucosamine 1-phosphate → N-Acetyl-D-glucosamine 1-phosphate + Coenzyme A + H+  (cytosol)
   Genes: AAP18947_1

97. UDP-N-acetylglucosamine diphosphorylase, EC 2.7.7.23
   N-Acetyl-D-glucosamine 1-phosphate + H+ + UTP → Diphosphate + UDP-N-acetyl-D-glucosamine  (cytosol)
   Genes: AAP18947_1

98. UDP-N-acetylglucosamine:undecaprenylphosphate N-acetylglucosamine -1-phosphate transferase
   UDP-N-acetyl-D-glucosamine + Undecaprenyl phosphate → UMP + Undecaprenyl diphospho N-acetyl-glucosamine  (cytosol)
   Genes: AAP18903_1

99. UDP-N-acetyl-D-mannosaminuronic acid transferase, EC 2.4.1.180
   UDP-N-acetyl-D-mannosaminouronate + Undecaprenyl diphospho N-acetyl-glucosamine → H+ + UDP + Undecaprenyl-diphospho-N-acetylglucosamine-N-acetylmannosaminuronate  (cytosol)
   Genes: AAP18892_1

100. DTDP-N-4-acetamido-4,6-dideoxy-D-galactose transferase, EC 2.4.1.325
   DTDP-4-acetamido-4,6-dideoxy-D-galactose + Undecaprenyl-diphospho-N-acetylglucosamine-N-acetylmannosaminuronate → DTDP + H+ + Undecaprenyl-diphospho N-acetylglucosamine-N-acetylmannosaminuronate-N-acetamido-4,6-dideoxy-D-galactose  (cytosol)
   Genes: AAP18893_1 or AAP18894_1

101. UDP-N-acetylglucosamine 2-epimerase, EC 5.1.3.14
   UDP-N-acetyl-D-glucosamine ⇌ UDP-N-acetyl-D-mannosamine  (cytosol)
   Genes: AAP18901_1

102. UDP-N-acetyl-D-mannosamine oxidoreductase, EC 1.1.1.336
   H2O + 2 Nicotinamide adenine dinucleotide + UDP-N-acetyl-D-mannosamine → 3 H+ + 2 Nicotinamide adenine dinucleotide - reduced + UDP-N-acetyl-D-mannosaminouronate  (cytosol)
   Genes: AAP18900_1

103. UDP-N-acetylglucosamine 1-carboxyvinyltransferase, EC 2.5.1.7
   Phosphoenolpyruvate + UDP-N-acetyl-D-glucosamine → Phosphate + UDP-N-acetyl-3-O-(1-carboxyvinyl)-D-glucosamine  (cytosol)
   Genes: AAP18509_1

104. UDP-N-acetylenolpyruvoylglucosamine reductase, EC 1.3.1.98
   H+ + Nicotinamide adenine dinucleotide phosphate - reduced + UDP-N-acetyl-3-O-(1-carboxyvinyl)-D-glucosamine → Nicotinamide adenine dinucleotide phosphate + UDP-N-acetylmuramate  (cytosol)
   Genes: AAP18723_1

105. UDP-N-acetylmuramoyl-L-alanine synthetase, EC 6.3.2.8
   L-Alanine + ATP + UDP-N-acetylmuramate → ADP + H+ + Phosphate + UDP-N-acetylmuramoyl-L-alanine  (cytosol)
   Genes: AAP15634_1

106. UDP-N-acetylmuramoyl-L-alanyl-D-glutamate synthetase, EC 6.3.2.9
   ATP + D-Glutamate + UDP-N-acetylmuramoyl-L-alanine → ADP + H+ + Phosphate + UDP-N-acetylmuramoyl-L-alanyl-D-glutamate  (cytosol)
   Genes: AAP15631_1

107. UDP-N-acetylmuramoyl-L-alanyl-D-glutamyl-meso-2,6-diaminopimelate synthetase, EC 6.3.2.13
   Meso-2,6-Diaminoheptanedioate + ATP + UDP-N-acetylmuramoyl-L-alanyl-D-glutamate → ADP + H+ + Phosphate + UDP-N-acetylmuramoyl-L-alanyl-D-gamma-glutamyl-meso-2,6-diaminopimelate  (cytosol)
   Genes: AAP15628_1

108. Glucose-1-phosphate thymidylyltransferase, EC 2.7.7.24
   DTTP + D-Glucose 1-phosphate + H+ → DTDPglucose + Diphosphate  (cytosol)
   Genes: AAP17470_1 or AAP18898_1

109. DTDPglucose 4,6-dehydratase, EC 4.2.1.46
   DTDPglucose → DTDP-4-dehydro-6-deoxy-D-glucose + H2O  (cytosol)
   Genes: AAP17445_1 or AAP17472_1 or AAP18899_1

110. DTDP-4-amino-4,6-dideoxy-D-glucose transaminase, EC 2.6.1.59
   DTDP-4-dehydro-6-deoxy-D-glucose + L-Glutamate → 2-Oxoglutarate + DTDP-4-amino-4,6-dideoxy-D-galactose  (cytosol)
   Genes: AAP18896_1

111. DTDP-4-amino-4,6-dideoxy-D-glucose acetyltransferase, EC 2.3.1.210
   Acetyl-CoA + DTDP-4-amino-4,6-dideoxy-D-galactose → Coenzyme A + DTDP-4-acetamido-4,6-dideoxy-D-galactose + H+  (cytosol)
   Genes: AAP18897_1

112. DTDP-4-dehydrorhamnose 3,5-epimerase, EC 5.1.3.13
   DTDP-4-dehydro-6-deoxy-D-glucose → DTDP-4-dehydro-6-deoxy-L-mannose  (cytosol)
   Genes: AAP17469_1

113. DTDP-4-dehydrorhamnose reductase, EC 1.1.1.133
   DTDP-4-dehydro-6-deoxy-L-mannose + H+ + Nicotinamide adenine dinucleotide phosphate - reduced → DTDP-L-rhamnose + Nicotinamide adenine dinucleotide phosphate  (cytosol)
   Genes: AAP17471_1

114. UTP-glucose-1-phosphate uridylyltransferase (irreversible), EC 2.7.7.9
   D-Glucose 1-phosphate + H+ + UTP → Diphosphate + UDPglucose  (cytosol)
   Genes: AAP16734_1 or AAP17473_1

115. UDPglucose 6-dehydrogenase, EC 1.1.1.22
   H2O + 2 Nicotinamide adenine dinucleotide + UDPglucose → 3 H+ + 2 Nicotinamide adenine dinucleotide - reduced + UDP-D-glucuronate  (cytosol)

116. Glutamine-fructose-6-phosphate transaminase, EC 2.6.1.16
   D-Fructose 6-phosphate + L-Glutamine → D-Glucosamine 6-phosphate + L-Glutamate  (cytosol)
   Genes: AAP18948_1

117. Phosphoglucosamine mutase, EC 5.4.2.10
   D-Glucosamine 1-phosphate ⇌ D-Glucosamine 6-phosphate  (cytosol)
   Genes: AAP17864_1 or AAP18496_1

118. Glutamate racemase, EC 5.1.1.3
   D-Glutamate ⇌ L-Glutamate  (cytosol)
   Genes: AAP18724_1

119. Myo-inositol 1-phosphatase, EC 3.1.3.25
   H2O + 1D-myo-Inositol 1-phosphate → Myo-Inositol + Phosphate  (cytosol)
   Genes: AAP17904_1

120. Phospholipase A (phosphatidylglycerol)
   H2O + 0.02 Phosphatidylglycerol (Ecoli) → H+ + 0.36 Hexadecanoate (n-C16:0) + 0.07 Hexadecenoate (n-C16:1) + 0.5 Octadecenoate (n-C18:1) + 0.02 Tetradecanoate (n-C14:0) + 0.05 Tetradecenoate (n-C14:1) + 0.02 Acyl-glycerophosphoglycerol (E.coli)  (cytosol)
   Genes: AAP18864_1

121. Lysophospholipase L (acyl-glycerophosphoglycerol)
   H2O + 0.02 Acyl-glycerophosphoglycerol (E.coli) → Glycerophosphoglycerol + H+ + 0.36 Hexadecanoate (n-C16:0) + 0.07 Hexadecenoate (n-C16:1) + 0.5 Octadecenoate (n-C18:1) + 0.02 Tetradecanoate (n-C14:0) + 0.05 Tetradecenoate (n-C14:1)  (cytosol)
   Genes: AAP18860_1

122. Phosphlipase A (phosphatidylethanolamine)
   H2O + 0.02 Phosphatidylethanolamine (ecoli) → H+ + 0.36 Hexadecanoate (n-C16:0) + 0.07 Hexadecenoate (n-C16:1) + 0.5 Octadecenoate (n-C18:1) + 0.02 Tetradecanoate (n-C14:0) + 0.05 Tetradecenoate (n-C14:1) + 0.02 Acyl-glycerophosphoethanolamine (E.coli)  (cytosol)
   Genes: AAP18864_1

123. Lysophospholipase L (acyl-glycerophosphoethanolamine)
   H2O + 0.02 Acyl-glycerophosphoethanolamine (E.coli) → Sn-Glycero-3-phosphoethanolamine + H+ + 0.36 Hexadecanoate (n-C16:0) + 0.07 Hexadecenoate (n-C16:1) + 0.5 Octadecenoate (n-C18:1) + 0.02 Tetradecanoate (n-C14:0) + 0.05 Tetradecenoate (n-C14:1)  (cytosol)
   Genes: AAP18860_1

124. Undecaprenyl-diphosphatase
   H2O + Undecaprenyl diphosphate → H+ + Phosphate + Undecaprenyl phosphate  (cytosol)
   Genes: AAP16300_1 or AAP16778_1 or AAP18386_1

125. Undecaprenyl phosphate 4-amino-4-deoxy L-arabinose synthase
   Undecaprenyl phosphate + Uridine 5''-diphospho-{beta}-4-deoxy-4-amino-L-arabinose → Undecaprenyl phosphate-4-amino-4-deoxy-L-arabinose + UDP  (cytosol)
   Genes: AAP15798_1 or AAP17666_1

126. Undecaprenyl-diphosphatase (periplasm)
   H2O + Undecaprenyl diphosphate → H+ + Phosphate + Undecaprenyl phosphate  (periplasm)
   Genes: AAP16300_1 or AAP16778_1 or AAP18386_1

127. GDP-mannose mannosyl hydrolase
   GDP-D-mannose + H2O → GDP + H+ + D-Mannose  (cytosol)
   Genes: AAP17482_1

128. GDP-mannose phyrophosphatase, EC 3.6.1.21
   GDP-D-mannose + H2O → GMP + 2 H+ + D-Mannose 1-phosphate  (cytosol)
   Genes: AAP17828_1

129. Mannose-1-phosphate guanylyltransferase (GDP), EC 2.7.7.22
   GDP + H+ + D-Mannose 1-phosphate → GDP-D-mannose + Phosphate  (cytosol)
   Genes: AAP17480_1

Genes: AAP15713_1, AAP16468_1, AAP16604_1, AAP18194_1, AAP16606_1, AAP17730_1, AAP18158_1, AAP16605_1, AAP18893_1, AAP18894_1, AAP18903_1, AAP18892_1, AAP15635_1, AAP15782_1, AAP16787_1, AAP15930_1, AAP16754_1, AAP16919_1, AAP17010_1, AAP18947_1, AAP17470_1, AAP18898_1, AAP16734_1, AAP17473_1, AAP17482_1, AAP17828_1, AAP18948_1, AAP18724_1, AAP18860_1, AAP17480_1, AAP17904_1, AAP15630_1, AAP17864_1, AAP18496_1, AAP18864_1, AAP18897_1, AAP18896_1, AAP17469_1, AAP17471_1, AAP17445_1, AAP17472_1, AAP18899_1, AAP15628_1, AAP18900_1, AAP18901_1, AAP18509_1, AAP15633_1, AAP15631_1, AAP15634_1, AAP18723_1, AAP16300_1, AAP16778_1, AAP18386_1, AAP15629_1, AAP15798_1, AAP17666_1